Propanoate metabolism in Helicobacter pylori Hp H 5b
Subsystem of AGORA2 Helicobacter pylori Hp H 5b, a genome-scale metabolic model of Helicobacter pylori Hp H 5b, version 2.01. It holds 7 reactions and 10 genes.
Reactions are grouped by the subsystem they have in other AGORA2 strains.

reaction | equation | compartment | EC | gene rule | PMID
ATP:branched-chain-fatty-acid 1-phosphotransferase | ATP + H+ + Isobutyrate, 2-Methylpropanoate <-> 2-Methylpropanoyl phosphate + ADP | cytoplasm | - | WP_000909656.1 | -
(S)-Methylmalonyl-CoA hydrolase | H2O + (S)-methylmalonyl-CoA(5-) <-> Methylmalonate + CoA + H+ | cytoplasm | - | AYS03_RS05495 | -
3-Oxopropanoate:NADP+ oxidoreductase (decarboxylating, CoA-acetylating) | CoA + 3-oxopropanoate + NADP+ <-> H+ + Malonyl-CoA + NADPH | cytoplasm | - | WP_000860868.1 or AYS03_RS06325 | -
Malonyl CoA pyruvate carboxytransferase | Malonyl-CoA + Pyruvate <-> Acetyl-CoA + Oxaloacetate | cytoplasm | - | AYS03_RS02150 or WP_001124559.1 | -
S 2 Methyl 3 oxopropanoyl CoA pyruvate carboxyltransferase | (S)-methylmalonyl-CoA(5-) + Pyruvate <-> Oxaloacetate + Propanoyl-CoA | cytoplasm | - | WP_001124559.1 or AYS03_RS02150 | -
Phosphate acetyltransferase | phosphate + Propanoyl-CoA -> CoA + Propanoyl phosphate | cytoplasm | 2.3.1.8 | AYS03_RS05585 or WP_001191506.1 | -
Propionate kinase | ADP + Propanoyl phosphate <-> ATP + Propionate | cytoplasm | 2.7.2.1 | WP_000404796.1 or AYS03_RS05580 | -